KBase model GCF_000178875.2: Lipopolysaccharide biosynthesis
Organism: Shewanella baltica OS678
18 reactions and 12 genes.
The model file names no subsystems; reactions are grouped by the subsystem or pathway that their identifiers have in BiGG, VMH, KEGG or MetaCyc, so a group may be only a fragment of its pathway.

1. phosphoenolpyruvate:D-arabinose-5-phosphate C-(1-carboxyvinyl)transferase (phosphate-hydrolysing, 2-carboxy-2-oxoethyl-forming) (rxn02331_c0), EC 2.5.1.55, 4.1.2.16
   H2O + Phosphoenolpyruvate + D-Arabinose5-phosphate => Phosphate + 3-Deoxy-D-manno-octulosonate8-phosphate  (cytosol)
   Genes: kdsA
   KEGG R03254

2. 3-Deoxy-D-manno-octulosonate-8-phosphate 8-phosphohydrolase (rxn02404_c0), EC 3.1.3.45
   H2O + 3-Deoxy-D-manno-octulosonate8-phosphate => Phosphate + KDO  (cytosol)
   Genes: kdsC
   KEGG R03350

3. CTP:3-deoxy-D-manno-octulosonate cytidylyltransferase (rxn02405_c0), EC 2.7.7.38
   CTP + KDO => PPi + H+ + CMP-KDO  (cytosol)
   Genes: kdsB
   KEGG R03351

4. CMP-3-deoxy-D-manno-oct-2-ulosonate:lipid IVA 3-deoxy-D-manno-oct-2-ulosonate transferase (rxn03182_c0), EC 2.4.99.12
   CMP-KDO + Lipid IV(A) => CMP + H+ + KDO-lipid IV(A)  (cytosol)
   KEGG R04658

5. CMP-3-deoxy-D-manno-oct-2-ulosonate:(KDO)-lipid IVA 3-deoxy-D-manno-oct-2-ulosonate transferase (rxn03439_c0), EC 2.4.99.13
   CMP-KDO + KDO-lipid IV(A) => CMP + H+ + kdo2-lipid iva  (cytosol)
   KEGG R06285

6. Endotoxin Synthesis (lauroyl transferase) (rxn06865_c0), EC 2.3.1.-, 2.3.1.241
   kdo2-lipid iva + Dodecanoyl-ACP => Lauroyl-KDO2-lipid IV(A) + ACP  (cytosol)
   Genes: SBAL678_RS28195 and lpxM
   KEGG R05146

7. Endotoxin Synthesis (myristoyl transferase) (rxn06848_c0), EC 2.3.1.-
   Lauroyl-KDO2-lipid IV(A) + Myristoyl-ACP => kdo2-lipid a + ACP  (cytosol)
   KEGG R05075

8. (R)-3-Hydroxytetradecanoly-[acyl-carrier-protein]:UDP-N-acetyl-glucosamine 3-O-(3-hydroxytetradecanoyl)transferase (rxn06729_c0), EC 2.3.1.129
   UDP-N-acetylglucosamine + H+ + HMA => UDP-3-O-(beta-hydroxymyristoyl)-N-acetylglucosamine + ACP  (cytosol)
   Genes: lpxA
   KEGG R04567

9. UDP-3-O-[(3R)-3-hydroxymyristoyl]-N-acetylglucosamine amidohydrolase (rxn03146_c0), EC 3.5.1.108
   H2O + UDP-3-O-(beta-hydroxymyristoyl)-N-acetylglucosamine <=> Acetate + UDP-3-O-(beta-hydroxymyristoyl)-D-glucosamine  (cytosol)
   Genes: lpxC
   KEGG R04587

10. (3R)-3-hydroxymyristoyl-[acyl-carrier protein]:UDP-3-O-[(3R)-3-hydroxymyristoyl]-alpha-D-glucosamine N-acetyltransferase (rxn06723_c0), EC 2.3.1.191
   UDP-3-O-(beta-hydroxymyristoyl)-D-glucosamine + HMA => UDP-2,3-bis(3-hydroxytetradecanoyl)glucosamine + ACP  (cytosol)
   Genes: lpxD
   KEGG R04550

11. UDP-2,3-bis(3-hydroxytetradecanoyl)glucosamine:2,3-bis-(3-hydroxytetradecanoyl)-alpha-D-glucosaminyl-1-phosphate 2,3-bis(3-hydroxytetradecanoyl)-glucosaminyltransferase (rxn03159_c0), EC 2.4.1.182
   UDP-2,3-bis(3-hydroxytetradecanoyl)glucosamine + Lipid X <=> UDP + Lipid A disaccharide  (cytosol)
   Genes: lpxB
   KEGG R04606

12. ATP:2,3,2',3'-tetrakis(3-hydroxytetradecanoyl)-D-glucosaminyl-beta-D-1,6-glucosaminyl-alpha-phosphate 4-O'-phosphotransferase (rxn03181_c0), EC 2.7.1.130
   ATP + Lipid A disaccharide <=> ADP + H+ + Lipid IV(A)  (cytosol)
   Genes: lpxK
   KEGG R04657

13. UDP-2,3-bis[(3R)-3-hydroxymyristoyl]-alpha-D-glucosamine 2,3-bis[(3R)-3-hydroxymyristoyl]-beta-D-glucosaminyl 1-phosphate phosphohydrolase (rxn03130_c0), EC 3.6.1.54
   H2O + UDP-2,3-bis(3-hydroxytetradecanoyl)glucosamine => 2 H+ + UMP + Lipid X  (cytosol)
   Genes: SBAL678_RS31615
   KEGG R04549

14. D-glycero-beta-D-manno-heptose-7-phosphate aldose-ketose-isomerase (rxn03917_c0), EC 5.3.1.28
   Sedoheptulose7-phosphate => D-Glycero-D-manno-heptose7-phosphate  (cytosol)
   KEGG R09768

15. ATP:D-glycero-beta-D-manno-heptose 7-phosphate 1-phosphotransferase (rxn03918_c0), EC 2.7.1.167
   ATP + D-Glycero-D-manno-heptose7-phosphate => ADP + H+ + D-Glycero-D-manno-heptose1-7-bisphosphate  (cytosol)
   KEGG R05646

16. D-glycero-beta-D-manno-heptose 1,7-bisphosphate 7-phosphohydrolase (rxn03919_c0), EC 3.1.3.82
   H2O + D-Glycero-D-manno-heptose1-7-bisphosphate => Phosphate + D-Glycero-D-manno-heptose1-phosphate  (cytosol)
   Genes: gmhB
   KEGG R05647

17. ATP:D-glycero-beta-D-manno-heptose 1-phosphate adenylyltransferase (rxn03916_c0), EC 2.7.7.70
   ATP + D-Glycero-D-manno-heptose1-phosphate => PPi + ADP-D-glycero-D-manno-heptose  (cytosol)
   KEGG R05644

18. ADP-D-glycero-D-manno-heptose 6-epimerase (rxn03511_c0), EC 5.1.3.20
   ADP-D-glycero-D-manno-heptose => ADP-L-glycero-D-manno-heptose  (cytosol)
   KEGG R05176